One subsystem of AGORA2 Salmonella enterica subsp enterica serovar Enteritidis str 648904 3 6, a genome-scale metabolic model of Salmonella enterica subsp enterica serovar Enteritidis str 648904 3 6, version 2.01: 34 reactions and 38 genes.

1. acyl-CoA dehydrogenase (Isobutiryl-CoA), EC 1.3.8.1
   2 isobutyryl-CoA(4-) + O2 -> 2 2-Methylprop-2-enoyl-CoA + 2 Water  (cytosol)
   Genes: SEEE0436_RS38295

2. 2-Methylpropanoyl-coa[c]:(acceptor) 2,3-oxidoreductase, EC 1.3.8.1, 1.3.8.7, 1.3.99.12
   Flavin adenine dinucleotide oxidized + isobutyryl-CoA(4-) <-> 2-Methylprop-2-enoyl-CoA + Flavin adenine dinucleotide reduced  (cytosol)
   Genes: SEEE0436_RS29165

3. (2S)-alpha-Leucine 2,3-aminomutase
   L-leucine <-> (3R)-beta-Leucine  (cytosol)
   Genes: SEEE0436_RS47010

4. dihydroxy-acid dehydratase (2,3-dihydroxy-3-methylbutanoate), EC 4.2.1.9
   (R)-2,3-Dihydroxy-3-methylbutanoate -> 3-methyl-2-oxobutanoate + Water  (cytosol)
   Genes: 984227.3.430.peg or 984227.3.4519.peg

5. 3-methyl-2-oxobutanoate synthase, EC 2.3.3.13, 4.1.3.12
   3-Carboxy-3-hydroxy-4-methylpentanoate + Coenzyme A + proton <-> 3-methyl-2-oxobutanoate + Acetyl-CoA + Water  (cytosol)
   Genes: 984227.3.4805.peg

6. Valine Transaminase, EC 2.6.1.42, 2.6.1.6
   2-Oxoglutarate + L-valine <-> 3-methyl-2-oxobutanoate + L-glutamate  (cytosol)
   Genes: 984227.3.429_18.peg

7. Valine-pyruvate aminotransferase, reversible, EC 2.6.1.66
   Pyruvate + L-valine <-> 3-methyl-2-oxobutanoate + L-alanine  (cytosol)
   Genes: 984227.3.4686.peg

8. Isoleucine Transaminase, EC 2.6.1.42
   2-Oxoglutarate + L-isoleucine <-> 3-methyl-2-oxopentanoate + L-glutamate  (cytosol)
   Genes: 984227.3.429_18.peg

9. 2-oxoisovalerate dehydrogenase (acylating; 3-methyl-2-oxopentanoate), EC 1.2.1.25
   3-methyl-2-oxopentanoate + Coenzyme A + Nicotinamide adenine dinucleotide -> 2-methylbutanoyl-CoA(4-) + Carbon dioxide + Nicotinamide adenine dinucleotide - reduced  (cytosol)

10. (S)-2-methylbutanoyl-coa[c]:acceptor 2,3-oxidoreductase, EC 1.3.8.1, 1.3.8.7, 1.3.99.12
   2-methylbutanoyl-CoA(4-) + Flavin adenine dinucleotide oxidized <-> 2-methylcrotonoyl-CoA(4-) + Flavin adenine dinucleotide reduced  (cytosol)
   Genes: SEEE0436_RS29165

11. (S)-2-methylbutanoyl-CoA:oxygen 2,3-oxidoreductase, EC 1.3.8.1
   2 2-methylbutanoyl-CoA(4-) + O2 -> 2 2-methylcrotonoyl-CoA(4-) + 2 Water  (cytosol)
   Genes: SEEE0436_RS38295

12. Leucine Transaminase, EC 2.6.1.42, 2.6.1.6, 2.6.1.67
   2-Oxoglutarate + L-leucine <-> 4-methyl-2-oxopentanoate + L-glutamate  (cytosol)
   Genes: 984227.3.429_18.peg

13. 2-oxoisovalerate dehydrogenase (acylating; 4-methyl-2-oxopentaoate), EC 1.2.1.25
   4-methyl-2-oxopentanoate + Coenzyme A + Nicotinamide adenine dinucleotide <-> Carbon dioxide + Isovaleryl-CoA + Nicotinamide adenine dinucleotide - reduced  (cytosol)

14. 3 hydroxyisobutyrate dehydrogenase, EC 1.1.1.31
   3-hydroxy-2-methylpropanoate + Nicotinamide adenine dinucleotide -> 2-methyl-3-oxopropanoate + proton + Nicotinamide adenine dinucleotide - reduced  (cytosol)
   Genes: SEEE0436_RS28085

15. (2R,3S)-3-methylmalate:NAD+ oxidoreductase
   D-erythro-3-Methylmalate + Nicotinamide adenine dinucleotide -> 2-Oxobutanoate + Carbon dioxide + Nicotinamide adenine dinucleotide - reduced  (cytosol)
   Genes: 984227.3.4806.peg

16. (S)-2-Aceto-2-hydroxybutanoate pyruvate-lyase (carboxylating), EC 2.2.1.6
   2-Oxobutanoate + Hydroxy ethyl Thiamin diphosphate <-> (S)-2-Aceto-2-hydroxybutanoate + Thiamine diphosphate  (cytosol)
   Genes: 984227.3.3527_7.peg or 984227.3.3528_6.peg or 984227.3.427_6.peg or 984227.3.428_7.peg or 984227.3.4802_7.peg or 984227.3.4803_6.peg

17. (S)-2-Aceto-2-hydroxybutanoate isomerase, EC 1.1.1.86, 5.4.99.3
   (S)-2-Aceto-2-hydroxybutanoate <-> (R)-3-Hydroxy-3-methyl-2-oxopentanoate  (cytosol)
   Genes: (WP_000024943.1 or SEEE0436_RS27740) or (WP_000024943.1 or SEEE0436_RS27740)

18. (R)-2,3-Dihydroxy-3-methylpentanoate:NADP+ oxidoreductase, EC 1.1.1.86
   (R)-2,3-Dihydroxy-3-methylpentanoate + Nicotinamide adenine dinucleotide phosphate <-> (R)-3-Hydroxy-3-methyl-2-oxopentanoate + proton + Nicotinamide adenine dinucleotide phosphate - reduced  (cytosol)
   Genes: (WP_000024943.1 or SEEE0436_RS27740) or (SEEE0436_RS27740 or WP_000024943.1)

19. ketol-acid reductoisomerase (2-Acetolactate), EC 1.1.1.86
   (S)-2-Aceto-2-hydroxybutanoate + proton + Nicotinamide adenine dinucleotide phosphate - reduced <-> (R)-2,3-Dihydroxy-3-methylpentanoate + Nicotinamide adenine dinucleotide phosphate  (cytosol)
   Genes: 984227.3.435.peg

20. Dihydroxy-acid dehydratase (2,3-dihydroxy-3-methylpentanoate), EC 4.2.1.9
   (R)-2,3-Dihydroxy-3-methylpentanoate -> 3-methyl-2-oxopentanoate + Water  (cytosol)
   Genes: 984227.3.430.peg or 984227.3.4519.peg

21. pyruvatethiamin diphosphate acetaldehydetransferase, EC 2.2.1.6
   proton + Pyruvate + Thiamine diphosphate -> Carbon dioxide + Hydroxy ethyl Thiamin diphosphate  (cytosol)
   Genes: SEEE0436_RS34970 or ((SEEE0436_RS27705 or SEEE0436_RS42065 or SEEE0436_RS47895 or WP_001563086.1) and (SEEE0436_RS42070 or SEEE0436_RS47900 or SEEE0436_RS27700)) or (SEEE0436_RS44065 or WP_000003851.1) or WP_000168439.1 or SEEE0436_RS34970

22. 2-Acetolactate pyruvate-lyase (carboxylating), EC 2.2.1.6
   (S)-2-Acetolactate + Thiamine diphosphate <-> Hydroxy ethyl Thiamin diphosphate + Pyruvate  (cytosol)
   Genes: 984227.3.3527_7.peg or 984227.3.3528_6.peg or 984227.3.427_6.peg or 984227.3.428_7.peg or 984227.3.4802_7.peg or 984227.3.4803_6.peg

23. acetolactate synthase, EC 2.2.1.6
   proton + 2 Pyruvate -> (S)-2-Acetolactate + Carbon dioxide  (cytosol)
   Genes: WP_000168439.1

24. (S)-2-Acetolactate isomerase, EC 5.4.99.3, 1.1.1.86
   (S)-2-Acetolactate <-> 2-Oxo-3-hydroxyisovalerate  (cytosol)
   Genes: 984227.3.435.peg

25. ketol-acid reductoisomerase (2,3-dihydroxy-3-methylbutanoate), EC 1.1.1.86
   (R)-2,3-Dihydroxy-3-methylbutanoate + Nicotinamide adenine dinucleotide phosphate <-> 2-Oxo-3-hydroxyisovalerate + proton + Nicotinamide adenine dinucleotide phosphate - reduced  (cytosol)
   Genes: 984227.3.435.peg

26. ketol-acid reductoisomerase (2,3-dihydroxy-3-methylbutanoate), EC 1.1.1.86
   (R)-2,3-Dihydroxy-3-methylbutanoate + Nicotinamide adenine dinucleotide phosphate <-> (S)-2-Acetolactate + proton + Nicotinamide adenine dinucleotide phosphate - reduced  (cytosol)
   Genes: 984227.3.435.peg

27. Lipoamide synthase, EC 1.2.4.1
   S-Acetyldihydrolipoamide + Thiamine diphosphate -> Hydroxy ethyl Thiamin diphosphate + lipoamide  (cytosol)
   Genes: SEEE0436_RS44065 or WP_000003851.1

28. 3-isopropylmalate dehydrogenase (EC 1.1.1.85)
   3-Carboxy-2-hydroxy-4-methylpentanoate + Nicotinamide adenine dinucleotide <-> 3-Carboxy-4-methyl-2-oxopentanoate + proton + Nicotinamide adenine dinucleotide - reduced  (cytosol)
   Genes: 984227.3.4806.peg

29. 2-Oxo-4-methyl-3-carboxypentanoate decarboxylation, EC 1.1.1.85
   3-Carboxy-4-methyl-2-oxopentanoate + proton -> 4-methyl-2-oxopentanoate + Carbon dioxide  (cytosol)

30. 3-isopropylmalate dehydratase, EC 4.2.1.33
   3-Carboxy-2-hydroxy-4-methylpentanoate <-> 2-Isopropylmaleate + Water  (cytosol)
   Genes: 984227.3.3715_15.peg or 984227.3.3716_16.peg or 984227.3.4807_15.peg or 984227.3.4808_16.peg

31. 2-isopropylmalate hydratase, EC 4.2.1.33
   2-Isopropylmaleate + Water <-> 3-Carboxy-3-hydroxy-4-methylpentanoate  (cytosol)
   Genes: 984227.3.3715_15.peg or 984227.3.3716_16.peg or 984227.3.4807_15.peg or 984227.3.4808_16.peg

32. 2-Methylacetyl-CoA thiolase, EC 2.3.1.16
   2-methylacetoacetyl-CoA(4-) + Coenzyme A -> Acetyl-CoA + Propanoyl-CoA  (cytosol)
   Genes: SEEE0436_RS28080 or WP_001248128.1 or SEEE0436_RS35075 or WP_000438783.1

33. (2R,3S)-2-methylmalyl-CoA hydro-lyase (2-methylfumaryl-CoA-forming)
   L-erythro-3-Methylmalyl-CoA <-> Water + proton + Mesaconyl-CoA  (cytosol)
   Genes: SEEE0436_RS28085

34. methylmalonate-semialdehyde dehydrogenase (propanol), EC 1.2.1.27
   Coenzyme A + Nicotinamide adenine dinucleotide + Propanal -> proton + Nicotinamide adenine dinucleotide - reduced + Propanoyl-CoA  (cytosol)

Genes: WP_000024943.1, SEEE0436_RS27740, SEEE0436_RS29165, 984227.3.4805.peg, 984227.3.3527_7.peg, 984227.3.3528_6.peg, 984227.3.427_6.peg, 984227.3.428_7.peg, 984227.3.4802_7.peg, 984227.3.4803_6.peg, WP_000168439.1, SEEE0436_RS34970, SEEE0436_RS27705, SEEE0436_RS42065, SEEE0436_RS47895, WP_001563086.1, SEEE0436_RS42070, SEEE0436_RS47900, SEEE0436_RS27700, SEEE0436_RS44065, WP_000003851.1, SEEE0436_RS38295, 984227.3.435.peg, SEEE0436_RS47010, 984227.3.430.peg, 984227.3.4519.peg, SEEE0436_RS28085, 984227.3.429_18.peg, 984227.3.4806.peg, 984227.3.3715_15.peg, 984227.3.3716_16.peg, 984227.3.4807_15.peg, 984227.3.4808_16.peg, SEEE0436_RS28080, WP_001248128.1, SEEE0436_RS35075, WP_000438783.1, 984227.3.4686.peg

Subsystem: Valine, leucine, and isoleucine metabolism